GCA_006742065.1 (dienerlab/2026_strain_course): L-threonine degradation IV
Organism: an organism or community that the file does not name
4 reactions and 1 gene.

1. L-threonine acetaldehyde-lyase (glycine-forming) (rxn00541_c0), EC 4.1.2.48, 4.1.2.5
   L-Threonine -> Acetaldehyde + Glycine  (cytosol)

2. L-Allothreonine acetaldehyde-lyase (rxn04142_c0), EC 4.1.2.48, 4.1.2.5
   L-Allothreonine <-> Acetaldehyde + Glycine  (cytosol)

3. acetaldehyde:NAD+ oxidoreductase (CoA-acetylating) (rxn00171_c0), EC 1.2.1.10
   NAD + CoA + Acetaldehyde <-> H+ + NADH + Acetyl-CoA  (cytosol)
   Genes: AP019716_1_3417

4. butanal:NAD+ oxidoreductase (CoA-acylating) (rxn00869_c0), EC 1.2.1.57
   NAD + CoA + Butanal <-> H+ + NADH + Butyryl-CoA  (cytosol)
   Genes: AP019716_1_3417